De Novo Triacylglycerol Biosynthesis TG(20:0/19:0/i-12:0) (SMP0101896, PW102936)

Organism: Mus musculus
Category: Metabolic

Description
A triglyceride (TG, triacylglycerol, TAG, or triacylglyceride) is an ester derived from glycerol and three fatty acids. Triglycerides are the main constituents of body fat in humans and other animals, as well as vegetable fat. They are also present in the blood to enable the bidirectional transference of adipose fat and blood glucose from the liver, and are a major component of human skin oils (Wikipedia). De novo biosynthesis of triglycerides is also known as the phosphatidic acid pathway, and it is mainly associated with the liver and adipose tissue. All membrane-localized enzymes are coloured dark green in the image. First, dihydroxyacetone phosphate (or glycerone phosphate) from glycolysis is used by the cytosolic enzyme glycerol-3-phosphate dehydrogenase [NAD(+)] to synthesize sn-glycerol 3-phosphate. Second, the mitochondrial outer membrane enzyme glycerol-3-phosphate acyltransferase esterifies an acyl-group to the sn-1 position of sn-glycerol 3-phosphate to form 1-acyl-sn-glycerol 3-phosphate (lysophosphatidic acid or LPA). The next three steps are localized to the endoplasmic reticulum membrane. The enzyme 1-acyl-sn-glycerol-3-phosphate acyltransferase converts LPA into phosphatidic acid (1,2-diacyl-sn-glycerol 3-phosphate) by esterifying an acyl-group to the sn-2 position of the glycerol backbone. Next, magnesium-dependent phosphatidate phosphatase catalyzes the conversion of phosphatidic acid into diacylglycerol. Last, the enzyme diacylglycerol O-acyltransferase synthesizes triacylglycerol from diacylglycerol and a fatty acyl-CoA.

Reactions and transport
1. NADH + Dihydroxyacetone phosphate + Hydrogen Ion => NAD + Glycerol 3-phosphate; catalysed by Glycerol-3-phosphate dehydrogenase [NAD(+)], cytoplasmic (Gpd1)
2. Eicosanoyl-CoA + Glycerol 3-phosphate => Coenzyme A + LPA(20:0/0:0); catalysed by Glycerol-3-phosphate acyltransferase 1, mitochondrial (Gpam)
3. Transport: LPA(20:0/0:0) [Mitochondrial Outer Membrane] => LPA(20:0/0:0) [Endoplasmic Reticulum Membrane]
4. LPA(20:0/0:0) + Nonadecanoyl-CoA => Coenzyme A + PA(20:0/19:0); catalysed by 1-acyl-sn-glycerol-3-phosphate acyltransferase beta (Agpat2)
5. Water + PA(20:0/19:0) => DG(20:0/19:0/0:0) + Phosphate; catalysed by Phosphatidate phosphatase LPIN1 (Lpin1)
6. DG(20:0/19:0/0:0) + Isododecanoyl-CoA => Coenzyme A + TG(20:0/19:0/i-12:0); catalysed by Diacylglycerol O-acyltransferase 1 (Dgat1)

Linked pathways
Glycolysis via Dihydroxyacetone phosphate

Proteins
Diacylglycerol O-acyltransferase 1 (Dgat1, Q9Z2A7); Glycerol-3-phosphate acyltransferase 1, mitochondrial (Gpam, Q61586); Phosphatidate phosphatase LPIN1 (Lpin1, Q91ZP3); 1-acyl-sn-glycerol-3-phosphate acyltransferase beta (Agpat2, Q8K3K7); Glycerol-3-phosphate dehydrogenase [NAD(+)], cytoplasmic (Gpd1, P13707)

Metabolites
Coenzyme A; DG(20:0/19:0/0:0); Dihydroxyacetone phosphate; Eicosanoyl-CoA; Glycerol 3-phosphate; Hydrogen Ion; Isododecanoyl-CoA; LPA(20:0/0:0); NAD; NADH; Nonadecanoyl-CoA; PA(20:0/19:0); Phosphate; TG(20:0/19:0/i-12:0); Water